KBase model GCF_000747525.1: Lipopolysaccharide biosynthesis
Organism: Sphingobacterium sp. ML3W
18 reactions and 11 genes.
The model file names no subsystems; reactions are grouped by the subsystem or pathway that their identifiers have in BiGG, VMH, KEGG or MetaCyc, so a group may be only a fragment of its pathway.

- H2O + Phosphoenolpyruvate + D-Arabinose5-phosphate => Phosphate + 3-Deoxy-D-manno-octulosonate8-phosphate in the cytosol. phosphoenolpyruvate:D-arabinose-5-phosphate C-(1-carboxyvinyl)transferase (phosphate-hydrolysing, 2-carboxy-2-oxoethyl-forming) (EC 2.5.1.55, 4.1.2.16), encoded by KO02_RS13780.
- H2O + 3-Deoxy-D-manno-octulosonate8-phosphate => Phosphate + KDO in the cytosol. 3-Deoxy-D-manno-octulosonate-8-phosphate 8-phosphohydrolase (EC 3.1.3.45), encoded by KO02_RS21830 and KO02_RS03580.
- CTP + KDO => PPi + H+ + CMP-KDO in the cytosol. CTP:3-deoxy-D-manno-octulosonate cytidylyltransferase (EC 2.7.7.38), encoded by KO02_RS08575.
- CMP-KDO + KDO-lipid IV(A) <=> CMP + H+ + kdo2-lipid iva in the cytosol. CMP-3-deoxy-D-manno-oct-2-ulosonate:(KDO)-lipid IVA 3-deoxy-D-manno-oct-2-ulosonate transferase (EC 2.4.99.13), encoded by KO02_RS01865.
- kdo2-lipid iva + Dodecanoyl-ACP => Lauroyl-KDO2-lipid IV(A) + ACP in the cytosol. Endotoxin Synthesis (lauroyl transferase) (EC 2.3.1.-, 2.3.1.241), encoded by KO02_RS06965.
- Lauroyl-KDO2-lipid IV(A) + Myristoyl-ACP => kdo2-lipid a + ACP in the cytosol. Endotoxin Synthesis (myristoyl transferase) (EC 2.3.1.-), no gene assigned.
- CMP-KDO + Lipid IV(A) <=> CMP + H+ + KDO-lipid IV(A) in the cytosol. CMP-3-deoxy-D-manno-oct-2-ulosonate:lipid IVA 3-deoxy-D-manno-oct-2-ulosonate transferase (EC 2.4.99.12), encoded by KO02_RS01865.
- UDP-N-acetylglucosamine + H+ + HMA => UDP-3-O-(beta-hydroxymyristoyl)-N-acetylglucosamine + ACP in the cytosol. (R)-3-Hydroxytetradecanoly-[acyl-carrier-protein]:UDP-N-acetyl-glucosamine 3-O-(3-hydroxytetradecanoyl)transferase (EC 2.3.1.129), encoded by KO02_RS01715.
- H2O + UDP-3-O-(beta-hydroxymyristoyl)-N-acetylglucosamine => Acetate + UDP-3-O-(beta-hydroxymyristoyl)-D-glucosamine in the cytosol. UDP-3-O-[(3R)-3-hydroxymyristoyl]-N-acetylglucosamine amidohydrolase (EC 3.5.1.108), no gene assigned.
- UDP-3-O-(beta-hydroxymyristoyl)-D-glucosamine + HMA => UDP-2,3-bis(3-hydroxytetradecanoyl)glucosamine + ACP in the cytosol. (3R)-3-hydroxymyristoyl-[acyl-carrier protein]:UDP-3-O-[(3R)-3-hydroxymyristoyl]-alpha-D-glucosamine N-acetyltransferase (EC 2.3.1.191), encoded by KO02_RS01705.
- UDP-2,3-bis(3-hydroxytetradecanoyl)glucosamine + Lipid X <=> UDP + Lipid A disaccharide in the cytosol. UDP-2,3-bis(3-hydroxytetradecanoyl)glucosamine:2,3-bis-(3-hydroxytetradecanoyl)-alpha-D-glucosaminyl-1-phosphate 2,3-bis(3-hydroxytetradecanoyl)-glucosaminyltransferase (EC 2.4.1.182), encoded by KO02_RS07470.
- ATP + Lipid A disaccharide <=> ADP + H+ + Lipid IV(A) in the cytosol. ATP:2,3,2',3'-tetrakis(3-hydroxytetradecanoyl)-D-glucosaminyl-beta-D-1,6-glucosaminyl-alpha-phosphate 4-O'-phosphotransferase (EC 2.7.1.130), encoded by KO02_RS00855.
- H2O + UDP-2,3-bis(3-hydroxytetradecanoyl)glucosamine => 2 H+ + UMP + Lipid X in the cytosol. UDP-2,3-bis[(3R)-3-hydroxymyristoyl]-alpha-D-glucosamine 2,3-bis[(3R)-3-hydroxymyristoyl]-beta-D-glucosaminyl 1-phosphate phosphohydrolase (EC 3.6.1.54), encoded by KO02_RS02965.
- Sedoheptulose7-phosphate => D-Glycero-D-manno-heptose7-phosphate in the cytosol. D-glycero-beta-D-manno-heptose-7-phosphate aldose-ketose-isomerase (EC 5.3.1.28), no gene assigned.
- ATP + D-Glycero-D-manno-heptose7-phosphate => ADP + H+ + D-Glycero-D-manno-heptose1-7-bisphosphate in the cytosol. ATP:D-glycero-beta-D-manno-heptose 7-phosphate 1-phosphotransferase (EC 2.7.1.167), no gene assigned.
- H2O + D-Glycero-D-manno-heptose1-7-bisphosphate => Phosphate + D-Glycero-D-manno-heptose1-phosphate in the cytosol. D-glycero-beta-D-manno-heptose 1,7-bisphosphate 7-phosphohydrolase (EC 3.1.3.82), no gene assigned.
- ATP + D-Glycero-D-manno-heptose1-phosphate => PPi + ADP-D-glycero-D-manno-heptose in the cytosol. ATP:D-glycero-beta-D-manno-heptose 1-phosphate adenylyltransferase (EC 2.7.7.70), no gene assigned.
- ADP-D-glycero-D-manno-heptose => ADP-L-glycero-D-manno-heptose in the cytosol. ADP-D-glycero-D-manno-heptose 6-epimerase (EC 5.1.3.20), no gene assigned.